One subsystem of bin3_SPAdes_re-assembly_contigs.fa_assembly.RAST.mdl (vicru93/Community-scale-metabolic-modelling-in-AD), a genome-scale metabolic model of an organism or community that the file does not name: 19 reactions and 41 genes.
The model file names no subsystems; reactions are grouped by the subsystem or pathway that their identifiers have in BiGG, VMH, KEGG or MetaCyc, so a group may be only a fragment of its pathway.

1. ATP:shikimate 3-phosphotransferase, EC 2.7.1.71
   ATP + Shikimate => ADP + H+ + 3-phosphoshikimate  (cytosol)
   Genes: (bin3_SPAdes_re-assembly_contigs.fa_assembly.RAST.CDS.3734 and bin3_SPAdes_re-assembly_contigs.fa_assembly.RAST.CDS.4111 and bin3_SPAdes_re-assembly_contigs.fa_assembly.RAST.CDS.3734_mRNA and bin3_SPAdes_re-assembly_contigs.fa_assembly.RAST.CDS.4111_mRNA) or (bin3_SPAdes_re-assembly_contigs.fa_assembly.RAST.CDS.203 and bin3_SPAdes_re-assembly_contigs.fa_assembly.RAST.CDS.203_mRNA)
   Rhea 13124; KEGG R02412; MetaNetX MNXR104379

2. Phosphoenolpyruvate:3-phosphoshikimate 5-O-(1-carboxyvinyl)-transferase, EC 2.5.1.19
   Phosphoenolpyruvate + 3-phosphoshikimate <=> Phosphate + 5-O--1-Carboxyvinyl-3-phosphoshikimate  (cytosol)
   Genes: bin3_SPAdes_re-assembly_contigs.fa_assembly.RAST.CDS.1123 and bin3_SPAdes_re-assembly_contigs.fa_assembly.RAST.CDS.1123_mRNA
   Rhea 21259; KEGG R03460; MetaNetX MNXR103226

3. 5-O-(1-Carboxyvinyl)-3-phosphoshikimate phosphate-lyase (chorismate-forming), EC 4.2.3.5
   5-O--1-Carboxyvinyl-3-phosphoshikimate => Phosphate + Chorismate  (cytosol)
   Genes: bin3_SPAdes_re-assembly_contigs.fa_assembly.RAST.CDS.1929_mRNA and bin3_SPAdes_re-assembly_contigs.fa_assembly.RAST.CDS.1929
   Rhea 21021, 21023; KEGG R01714; MetaNetX MNXR96709

4. Chorismate pyruvate-lyase (amino-accepting), EC 4.1.3.27
   L-Glutamine + Chorismate => Pyruvate + L-Glutamate + H+ + Anthranilate  (cytosol)
   Genes: bin3_SPAdes_re-assembly_contigs.fa_assembly.RAST.CDS.3018_mRNA and bin3_SPAdes_re-assembly_contigs.fa_assembly.RAST.CDS.3018
   Rhea 21735; KEGG R00986; MetaNetX MNXR95843

5. N-(5-Phospho-D-ribosyl)anthranilate:pyrophosphate phosphoribosyl-transferase, EC 2.4.2.18
   Anthranilate + PRPP => PPi + H+ + N-5-phosphoribosyl-anthranilate  (cytosol)
   Genes: bin3_SPAdes_re-assembly_contigs.fa_assembly.RAST.CDS.2717_mRNA and bin3_SPAdes_re-assembly_contigs.fa_assembly.RAST.CDS.2717
   Rhea 11771; KEGG R01073; MetaNetX MNXR95842

6. N-(5-Phospho-beta-D-ribosyl)anthranilate ketol-isomerase, EC 5.3.1.24
   N-5-phosphoribosyl-anthranilate <=> 1-(2-carboxyphenylamino)-1-deoxyribulose 5-phosphate  (cytosol)
   Genes: bin3_SPAdes_re-assembly_contigs.fa_assembly.RAST.CDS.3089_mRNA and bin3_SPAdes_re-assembly_contigs.fa_assembly.RAST.CDS.2718 and bin3_SPAdes_re-assembly_contigs.fa_assembly.RAST.CDS.2718_mRNA and bin3_SPAdes_re-assembly_contigs.fa_assembly.RAST.CDS.3089
   Rhea 21543, 21541; KEGG R03509; MetaNetX MNXR103156

7. 1-(2-Carboxyphenylamino)-1-deoxy-D-ribulose-5-phosphate carboxy-lyase(cyclizing), EC 4.1.1.48
   H+ + 1-(2-carboxyphenylamino)-1-deoxyribulose 5-phosphate => H2O + CO2 + Indoleglycerol phosphate  (cytosol)
   Genes: bin3_SPAdes_re-assembly_contigs.fa_assembly.RAST.CDS.1076 and bin3_SPAdes_re-assembly_contigs.fa_assembly.RAST.CDS.1076_mRNA
   Rhea 23477, 23479; KEGG R03508; MetaNetX MNXR100814

8. (1S,2R)-1-C-(indol-3-yl)glycerol 3-phosphate D-glyceraldehyde-3-phosphate-lyase, EC 4.2.1.20, 4.1.2.8
   Indoleglycerol phosphate <=> Glyceraldehyde3-phosphate + indol  (cytosol)
   Genes: bin3_SPAdes_re-assembly_contigs.fa_assembly.RAST.CDS.2716 and bin3_SPAdes_re-assembly_contigs.fa_assembly.RAST.CDS.2715 and bin3_SPAdes_re-assembly_contigs.fa_assembly.RAST.CDS.1075_mRNA and bin3_SPAdes_re-assembly_contigs.fa_assembly.RAST.CDS.2716_mRNA and bin3_SPAdes_re-assembly_contigs.fa_assembly.RAST.CDS.2715_mRNA and bin3_SPAdes_re-assembly_contigs.fa_assembly.RAST.CDS.1075
   Rhea 14084; KEGG R02340; MetaNetX MNXR99889

9. L-serine hydro-lyase (adding indole; L-tryptophan-forming), EC 4.2.1.20, 4.2.1.122
   L-Serine + indol => H2O + L-Tryptophan  (cytosol)
   Genes: bin3_SPAdes_re-assembly_contigs.fa_assembly.RAST.CDS.2716 and bin3_SPAdes_re-assembly_contigs.fa_assembly.RAST.CDS.2715 and bin3_SPAdes_re-assembly_contigs.fa_assembly.RAST.CDS.1075_mRNA and bin3_SPAdes_re-assembly_contigs.fa_assembly.RAST.CDS.2716_mRNA and bin3_SPAdes_re-assembly_contigs.fa_assembly.RAST.CDS.2715_mRNA and bin3_SPAdes_re-assembly_contigs.fa_assembly.RAST.CDS.1075
   Rhea 26437, 26435; KEGG R00674; MetaNetX MNXR104946

10. Chorismate pyruvatemutase, EC 5.4.99.5
   Chorismate => Prephenate  (cytosol)
   Genes: (bin3_SPAdes_re-assembly_contigs.fa_assembly.RAST.CDS.3549 and bin3_SPAdes_re-assembly_contigs.fa_assembly.RAST.CDS.3549_mRNA) or (bin3_SPAdes_re-assembly_contigs.fa_assembly.RAST.CDS.204_mRNA and bin3_SPAdes_re-assembly_contigs.fa_assembly.RAST.CDS.204)
   Rhea 13900; KEGG R01715; MetaNetX MNXR96708

11. Prephenate:NAD+ oxidoreductase(decarboxylating), EC 1.3.1.12
   NAD + Prephenate => NADH + CO2 + p-hydroxyphenylpyruvate  (cytosol)
   Genes: (bin3_SPAdes_re-assembly_contigs.fa_assembly.RAST.CDS.2313 and bin3_SPAdes_re-assembly_contigs.fa_assembly.RAST.CDS.2101) or (bin3_SPAdes_re-assembly_contigs.fa_assembly.RAST.CDS.1123 and bin3_SPAdes_re-assembly_contigs.fa_assembly.RAST.CDS.1123_mRNA)
   Rhea 13870, 13872; KEGG R01728; MetaNetX MNXR103121

12. Prephenate:NADP+ oxidoreductase(decarboxylating), EC 1.3.1.13
   NADP + Prephenate => NADPH + CO2 + p-hydroxyphenylpyruvate  (cytosol)
   Genes: bin3_SPAdes_re-assembly_contigs.fa_assembly.RAST.CDS.2313 and bin3_SPAdes_re-assembly_contigs.fa_assembly.RAST.CDS.2101
   Rhea 21643; KEGG R01730; MetaNetX MNXR103122

13. prephenate hydro-lyase (decarboxylating; phenylpyruvate-forming), EC 4.2.1.51, 4.2.1.91
   H+ + Prephenate => H2O + CO2 + Phenylpyruvate  (cytosol)
   Genes: (bin3_SPAdes_re-assembly_contigs.fa_assembly.RAST.CDS.3549 and bin3_SPAdes_re-assembly_contigs.fa_assembly.RAST.CDS.3549_mRNA) or (bin3_SPAdes_re-assembly_contigs.fa_assembly.RAST.CDS.204_mRNA and bin3_SPAdes_re-assembly_contigs.fa_assembly.RAST.CDS.204)
   Rhea 21651; KEGG R01373; MetaNetX MNXR138717, MNXR126086

14. L-arogenate:2-oxoglutarate aminotransferase, EC 2.6.1.57, 2.6.1.78
   Oxaloacetate + Pretyrosine <=> L-Aspartate + Prephenate  (cytosol)
   Genes: bin3_SPAdes_re-assembly_contigs.fa_assembly.RAST.CDS.196
   Rhea 20448; KEGG R01731; MetaNetX MNXR107146

15. chorismate pyruvate-lyase (amino-accepting; anthranilate-forming), EC 4.1.3.27
   NH3 + Chorismate => H2O + Pyruvate + H+ + Anthranilate  (cytosol)
   Genes: bin3_SPAdes_re-assembly_contigs.fa_assembly.RAST.CDS.3018_mRNA and bin3_SPAdes_re-assembly_contigs.fa_assembly.RAST.CDS.3018
   KEGG R00985; MetaNetX MNXR95844

16. Shikimate:NADP+ 3-oxidoreductase, EC 1.1.1.282, 1.1.1.25
   NADP + Shikimate <=> NADPH + H+ + 3-Dehydroshikimate  (cytosol)
   Genes: bin3_SPAdes_re-assembly_contigs.fa_assembly.RAST.CDS.2314 and bin3_SPAdes_re-assembly_contigs.fa_assembly.RAST.CDS.2314_mRNA
   Rhea 17739, 17740; KEGG R02413; MetaNetX MNXR104378

17. 2-amino-3,7-dideoxy-D-threo-hept-6-ulosonate synthase, EC 2.2.1.10, 2.2.1.-, 4.1.2.-
   L-Aspartate4-semialdehyde + 6-deoxy-5-ketofructose 1-phosphate <=> Hydroxypyruvaldehyde phosphate + 2-Amino-3,7-dideoxy-D-threo-hept-6-ulosonic acid  (cytosol)
   Genes: bin3_SPAdes_re-assembly_contigs.fa_assembly.RAST.CDS.1715 and bin3_SPAdes_re-assembly_contigs.fa_assembly.RAST.CDS.1039
   Rhea 25955, 25953; KEGG R08568; MetaNetX MNXR112101

18. 2-amino-3,7-dideoxy-D-threo-hept-6-ulosonate dehydrogenase (cyclyzing), EC 1.4.1.-, 1.4.1.24
   H2O + NAD + 2-Amino-3,7-dideoxy-D-threo-hept-6-ulosonic acid => NADH + NH3 + H+ + 5-Dehydroquinate  (cytosol)
   Genes: bin3_SPAdes_re-assembly_contigs.fa_assembly.RAST.CDS.2316 and bin3_SPAdes_re-assembly_contigs.fa_assembly.RAST.CDS.2316_mRNA
   Rhea 25959; KEGG R08569; MetaNetX MNXR112102

19. 3-Dehydroquinate hydro-lyase, EC 4.2.1.10
   5-Dehydroquinate => H2O + 3-Dehydroshikimate  (cytosol)
   Genes: bin3_SPAdes_re-assembly_contigs.fa_assembly.RAST.CDS.2315 and bin3_SPAdes_re-assembly_contigs.fa_assembly.RAST.CDS.2315_mRNA
   Rhea 21099; KEGG R03084; MetaNetX MNXR97449

Subsystem: Phenylalanine, tyrosine and tryptophan biosynthesis